Transport reactions in Homo sapiens (part 5 of 25)
Subsystem of Generic genome-scale metabolic model of Homo sapiens (QuantitativeBiology/ai-hackathon-humangem), a genome-scale metabolic model of Homo sapiens. It holds 4018 reactions and 538 genes.

531. transport of histidine and homoserine (cytosol to extracellular) (MAR05900)
   histidine [cytosol] + homoserine [extracellular] + Na+ [extracellular] -> histidine [extracellular] + homoserine [cytosol] + Na+ [cytosol]
   Genes: SLC7A6
   Evidence: PMID 14770309, 14770310
   MetaNetX MNXR105896

532. transport of histidine (cytosol to extracellular) (MAR06384)
   H+ [cytosol] + histidine [extracellular] + Na+ [extracellular] -> H+ [extracellular] + histidine [cytosol] + Na+ [cytosol]
   Genes: SLC38A5 or SLC38A2
   Evidence: PMID 12845534
   MetaNetX MNXR100646

533. transport of histidine and isoleucine (cytosol to extracellular) (MAR05905)
   histidine [cytosol] + isoleucine [extracellular] + Na+ [extracellular] -> histidine [extracellular] + isoleucine [cytosol] + Na+ [cytosol]
   Genes: SLC7A6
   Evidence: PMID 14770309, 14770310
   MetaNetX MNXR105901

534. Transport of L-Histidine by Y+Lat1 Or Y+Lat2 Transporters (MAR07102)
   arginine [cytosol] + histidine [extracellular] + Na+ [extracellular] -> arginine [extracellular] + histidine [cytosol] + Na+ [cytosol]
   Genes: (SLC7A6 and SLC3A2) or (SLC7A7 and SLC3A2)
   Evidence: PMID 11546643, 18195088
   Rhea 70839; MetaNetX MNXR100650

535. transport of arginine and chloride (cytosol to extracellular) (MAR09592)
   arginine [extracellular] + chloride [extracellular] + 2 Na+ [extracellular] -> arginine [cytosol] + chloride [cytosol] + 2 Na+ [cytosol]
   Genes: SLC6A14

536. transport of arginine (cytosol to mitochondria) (MAR06323)
   arginine [cytosol] + H+ [inner mitochondria] -> arginine [mitochondria] + H+ [mitochondria]
   Genes: SLC25A15 or SLC25A2
   Evidence: PMID 14598172, 18406340
   MetaNetX MNXR95954

537. Transport of Alanine by Y+Lat1 Or Y+Lat2 with Symporter of H (MAR06863)
   alanine [extracellular] + arginine [cytosol] + H+ [extracellular] -> alanine [cytosol] + arginine [extracellular] + H+ [cytosol]
   Genes: (SLC7A6 and SLC3A2) or (SLC7A7 and SLC3A2)
   Evidence: PMID 11546643, 18195088
   MetaNetX MNXR95707

538. Arginine Transport by B0At3 (MAR09871)
   arginine [extracellular] + chloride [extracellular] + Na+ [extracellular] -> arginine [cytosol] + chloride [cytosol] + Na+ [cytosol]
   Genes: CLTRN and SLC6A18

539. Transport of Glutamine by Y+Lat1 Or Y+Lat2 with Symporter of H (MAR06897)
   arginine [cytosol] + glutamine [extracellular] + H+ [extracellular] -> arginine [extracellular] + glutamine [cytosol] + H+ [cytosol]
   Genes: (SLC7A6 and SLC3A2) or (SLC7A7 and SLC3A2)
   Evidence: PMID 11546643, 18195088
   MetaNetX MNXR100264

540. Putrescine Export via Putrescine/Arginine Antiporter (MAR11804), EC 7.6.2.2
   arginine [extracellular] + putrescine [cytosol] -> arginine [cytosol] + putrescine [extracellular]
   Genes: SLC7A7 and SLC3A2
   MetaNetX MNXR162405

541. Transport of Histidine by Y+Lat1 Or Y+Lat2 with Symporter of H (MAR07105)
   arginine [cytosol] + H+ [extracellular] + histidine [extracellular] -> arginine [extracellular] + H+ [cytosol] + histidine [cytosol]
   Genes: (SLC7A6 and SLC3A2) or (SLC7A7 and SLC3A2)
   Evidence: PMID 11546643, 18195088
   MetaNetX MNXR100651

542. Transport by Y+Lat-2 into Extracellular Space (MAR11810)
   arginine [extracellular] + N1-acetylspermidine [cytosol] -> arginine [cytosol] + N1-acetylspermidine [extracellular]
   Genes: SLC7A6 and SLC3A2
   Evidence: PMID 18660501
   MetaNetX MNXR154734

543. Transport of Leucine by Y+Lat1 Or Y+Lat2 with Symporter of H (MAR07151)
   arginine [cytosol] + H+ [extracellular] + leucine [extracellular] -> arginine [extracellular] + H+ [cytosol] + leucine [cytosol]
   Genes: (SLC7A6 and SLC3A2) or (SLC7A7 and SLC3A2)
   Evidence: PMID 11546643, 18195088
   MetaNetX MNXR101059

544. Transport of L-Leucine, Mitochondrial (MAR01480), EC 1.1.1.28
   leucine [cytosol] <-> leucine [mitochondria]
   Evidence: PMID 11004451
   Rhea 73011; MetaNetX MNXR191139

545. transport of leucine (cytosol to extracellular) (MAR05085)
   leucine [cytosol] <-> leucine [extracellular]
   Genes: (SLC7A8 and SLC3A2) or SLC7A5 or SLC36A1 or SLC43A1 or SLC7A7 or SLC43A2
   Evidence: PMID 12930836, 16288981, 911815, 10049700, 10574970, 11389679, 11557028, 11564694, 12824232, 14574404
   Rhea 73011; MetaNetX MNXR191139

546. transport of leucine (cytosol to extracellular) (MAR05315)
   leucine [extracellular] + Na+ [extracellular] -> leucine [cytosol] + Na+ [cytosol]
   Genes: SLC6A15 or SLC38A1 or SLC38A2 or SLC38A4 or SLC3A2 or SLC6A19
   Evidence: PMID 12930836, 17322374
   Rhea 29263; MetaNetX MNXR191137

547. transport of leucine (cytosol to mitochondria) (MAR05109)
   H+ [inner mitochondria] + leucine [cytosol] -> H+ [mitochondria] + leucine [mitochondria]

548. transport of leucine and serine (cytosol to extracellular) (MAR05505)
   leucine [cytosol] + serine [extracellular] <-> leucine [extracellular] + serine [cytosol]
   Genes: SLC7A5
   Evidence: PMID 14770309, 14770310
   MetaNetX MNXR105544

549. transport of leucine and methionine (cytosol to extracellular) (MAR05516)
   leucine [cytosol] + methionine [extracellular] <-> leucine [extracellular] + methionine [cytosol]
   Genes: SLC7A5 and SLC3A2
   Evidence: PMID 14770309, 14770310
   Rhea 71051; MetaNetX MNXR101477

550. transport of leucine and tryptophan (cytosol to extracellular) (MAR05526)
   leucine [cytosol] + tryptophan [extracellular] <-> leucine [extracellular] + tryptophan [cytosol]
   Genes: SLC7A5
   Evidence: PMID 14770309, 14770310
   MetaNetX MNXR105564

551. transport of leucine and phenylalanine (cytosol to extracellular) (MAR05535)
   leucine [cytosol] + phenylalanine [extracellular] <-> leucine [extracellular] + phenylalanine [cytosol]
   Genes: SLC7A5
   Evidence: PMID 14770309, 14770310
   Rhea 71023; MetaNetX MNXR101052

552. transport of leucine and tyrosine (cytosol to extracellular) (MAR05543)
   leucine [cytosol] + tyrosine [extracellular] <-> leucine [extracellular] + tyrosine [cytosol]
   Genes: SLC7A5
   Evidence: PMID 14770309, 14770310
   MetaNetX MNXR105574

553. transport of leucine and proline (cytosol to extracellular) (MAR05557)
   leucine [cytosol] + proline [extracellular] <-> leucine [extracellular] + proline [cytosol]
   Genes: SLC7A5
   Evidence: PMID 14770309, 14770310
   MetaNetX MNXR105588

554. transport of leucine and valine (cytosol to extracellular) (MAR05559)
   leucine [cytosol] + valine [extracellular] <-> leucine [extracellular] + valine [cytosol]
   Genes: SLC7A5
   Evidence: PMID 14770309, 14770310
   MetaNetX MNXR105184

555. transport of leucine and threonine (cytosol to extracellular) (MAR05560)
   leucine [cytosol] + threonine [extracellular] <-> leucine [extracellular] + threonine [cytosol]
   Genes: SLC7A5
   Evidence: PMID 14770309, 14770310
   MetaNetX MNXR105590

556. transport of homoserine and leucine (cytosol to extracellular) (MAR05561)
   homoserine [cytosol] + leucine [extracellular] <-> homoserine [extracellular] + leucine [cytosol]
   Genes: SLC7A5
   Evidence: PMID 14770309, 14770310
   MetaNetX MNXR105591

557. transport of homoserine (cytosol to extracellular) (MAR05441)
   homoserine [cytosol] <-> homoserine [extracellular]
   Genes: SLC43A1
   Evidence: PMID 12930836, 16288981, 911815, 10049700, 10574970, 11389679, 11557028, 11564694, 12824232, 14574404
   MetaNetX MNXR100678

558. transport of homoserine and serine (cytosol to extracellular) (MAR05510)
   homoserine [cytosol] + serine [extracellular] <-> homoserine [extracellular] + serine [cytosol]
   Genes: SLC7A5
   Evidence: PMID 14770309, 14770310
   MetaNetX MNXR105549

559. transport of homoserine and methionine (cytosol to extracellular) (MAR05521)
   homoserine [cytosol] + methionine [extracellular] <-> homoserine [extracellular] + methionine [cytosol]
   Genes: SLC7A5
   Evidence: PMID 14770309, 14770310
   MetaNetX MNXR105559

560. transport of homoserine and tryptophan (cytosol to extracellular) (MAR05531)
   homoserine [cytosol] + tryptophan [extracellular] <-> homoserine [extracellular] + tryptophan [cytosol]
   Genes: SLC7A5
   Evidence: PMID 14770309, 14770310
   MetaNetX MNXR105569

561. transport of homoserine and phenylalanine (cytosol to extracellular) (MAR05540)
   homoserine [cytosol] + phenylalanine [extracellular] <-> homoserine [extracellular] + phenylalanine [cytosol]
   Genes: SLC7A5
   Evidence: PMID 14770309, 14770310
   MetaNetX MNXR105572

562. transport of homoserine and tyrosine (cytosol to extracellular) (MAR05548)
   homoserine [cytosol] + tyrosine [extracellular] <-> homoserine [extracellular] + tyrosine [cytosol]
   Genes: SLC7A5
   Evidence: PMID 14770309, 14770310
   MetaNetX MNXR105579

563. transport of homoserine and proline (cytosol to extracellular) (MAR05566)
   homoserine [cytosol] + proline [extracellular] <-> homoserine [extracellular] + proline [cytosol]
   Evidence: PMID 14770309, 14770310
   MetaNetX MNXR105595

564. transport of homoserine and valine (cytosol to extracellular) (MAR05573)
   homoserine [cytosol] + valine [extracellular] <-> homoserine [extracellular] + valine [cytosol]
   Genes: SLC7A5
   Evidence: PMID 14770309, 14770310
   MetaNetX MNXR105602

565. transport of homoserine and threonine (cytosol to extracellular) (MAR05575)
   homoserine [cytosol] + threonine [extracellular] <-> homoserine [extracellular] + threonine [cytosol]
   Evidence: PMID 14770309, 14770310
   MetaNetX MNXR105604

566. transport of homoserine and isoleucine (cytosol to extracellular) (MAR05577)
   homoserine [cytosol] + isoleucine [extracellular] <-> homoserine [extracellular] + isoleucine [cytosol]
   Genes: SLC7A5
   Evidence: PMID 14770309, 14770310
   MetaNetX MNXR105606

567. transport of homoserine and serine (cytosol to extracellular) (MAR05800)
   homoserine [extracellular] + Na+ [extracellular] + serine [cytosol] -> homoserine [cytosol] + Na+ [cytosol] + serine [extracellular]
   Evidence: PMID 14770309, 14770310
   MetaNetX MNXR105797

568. transport of homoserine and serine (cytosol to extracellular) (MAR05645)
   homoserine [cytosol] + Na+ [extracellular] + serine [extracellular] -> homoserine [extracellular] + Na+ [cytosol] + serine [cytosol]
   Genes: SLC7A5
   Evidence: PMID 14770309, 14770310
   MetaNetX MNXR105657

569. transport of homoserine and proline (cytosol to extracellular) (MAR05807)
   homoserine [extracellular] + Na+ [extracellular] + proline [cytosol] -> homoserine [cytosol] + Na+ [cytosol] + proline [extracellular]
   Evidence: PMID 14770309, 14770310
   MetaNetX MNXR105804

570. transport of homoserine and methionine (cytosol to extracellular) (MAR05660)
   homoserine [cytosol] + methionine [extracellular] + Na+ [extracellular] -> homoserine [extracellular] + methionine [cytosol] + Na+ [cytosol]
   Genes: SLC7A5
   Evidence: PMID 14770309, 14770310
   MetaNetX MNXR105672

571. transport of homoserine and threonine (cytosol to extracellular) (MAR05810)
   homoserine [extracellular] + Na+ [extracellular] + threonine [cytosol] -> homoserine [cytosol] + Na+ [cytosol] + threonine [extracellular]
   Evidence: PMID 14770309, 14770310
   MetaNetX MNXR105807

572. transport of homoserine and tryptophan (cytosol to extracellular) (MAR05675)
   homoserine [cytosol] + Na+ [extracellular] + tryptophan [extracellular] -> homoserine [extracellular] + Na+ [cytosol] + tryptophan [cytosol]
   Genes: SLC7A5
   Evidence: PMID 14770309, 14770310
   MetaNetX MNXR105687

573. transport of homoserine and lysine (cytosol to extracellular) (MAR05897)
   homoserine [extracellular] + lysine [cytosol] + Na+ [extracellular] -> homoserine [cytosol] + lysine [extracellular] + Na+ [cytosol]
   Genes: SLC7A6
   Evidence: PMID 14770309, 14770310
   MetaNetX MNXR105893

574. transport of homoserine and phenylalanine (cytosol to extracellular) (MAR05690)
   homoserine [cytosol] + Na+ [extracellular] + phenylalanine [extracellular] -> homoserine [extracellular] + Na+ [cytosol] + phenylalanine [cytosol]
   Evidence: PMID 14770309, 14770310
   MetaNetX MNXR105702

575. transport of homoserine and ornithine (cytosol to extracellular) (MAR05899)
   homoserine [extracellular] + Na+ [extracellular] + ornithine [cytosol] -> homoserine [cytosol] + Na+ [cytosol] + ornithine [extracellular]
   Genes: SLC7A6
   Evidence: PMID 14770309, 14770310
   MetaNetX MNXR105895

576. transport of homoserine and tyrosine (cytosol to extracellular) (MAR05705)
   homoserine [cytosol] + Na+ [extracellular] + tyrosine [extracellular] -> homoserine [extracellular] + Na+ [cytosol] + tyrosine [cytosol]
   Evidence: PMID 14770309, 14770310
   MetaNetX MNXR105717

577. Vesicular Transport (MAR02299)
   tyrosine [cytosol] -> tyrosine [mitochondria]
   Evidence: PMID 10049700, 10574970, 11389679, 11557028, 11564694, 12824232, 12930836, 14574404, 16288981, 911815
   Rhea 68572; MetaNetX MNXR105002

578. transport of tyrosine (cytosol to extracellular) (MAR05074)
   tyrosine [cytosol] <-> tyrosine [extracellular]
   Genes: (SLC7A8 and SLC3A2) or SLC7A5 or SLC16A10 or SLC36A1 or SLC43A1 or SLC7A7
   Evidence: PMID 12930836, 16288981, 911815, 10049700, 10574970, 11389679, 11557028, 11564694, 12824232, 14574404
   Rhea 68572; MetaNetX MNXR105002

579. transport of tyrosine (cytosol to extracellular) (MAR05318)
   Na+ [extracellular] + tyrosine [extracellular] -> Na+ [cytosol] + tyrosine [cytosol]
   Genes: SLC6A19
   Rhea 68248; MetaNetX MNXR105004

580. transport of tyrosine (cytosol to mitochondria) (MAR05099)
   H+ [inner mitochondria] + tyrosine [cytosol] -> H+ [mitochondria] + tyrosine [mitochondria]
   Evidence: PMID 12930836, 16288981, 911815, 10049700, 10574970, 11389679, 11557028, 11564694, 12824232, 14574404
   MetaNetX MNXR105002

581. transport of serine and tyrosine (cytosol to extracellular) (MAR05503)
   serine [cytosol] + tyrosine [extracellular] <-> serine [extracellular] + tyrosine [cytosol]
   Genes: SLC7A5
   Evidence: PMID 14770309, 14770310
   MetaNetX MNXR105542

582. transport of serine (cytosol to extracellular) (MAR05079)
   serine [extracellular] -> serine [cytosol]
   Genes: (SLC7A8 and SLC3A2) or SLC7A5 or SLC36A1 or SLC7A10 or SLC43A1 or SLC7A7
   Evidence: PMID 12930836, 16288981, 911815, 10049700, 10574970, 11389679, 11557028, 11564694, 12824232, 14574404
   Rhea 35031; MetaNetX MNXR104354

583. transport of serine (cytosol to peroxisome) (MAR04468)
   serine [cytosol] <-> serine [peroxisome]
   Genes: PXMP2
   Evidence: PMID 19352492
   Rhea 35031; MetaNetX MNXR104354
   Note: PXMP2 forms a non-selective pore in the peroxisomal membrane; Pxmp2-/- mice keep part of this permeability (PMID:19352492)

584. transport of serine (cytosol to mitochondria) (MAR05114)
   serine [cytosol] -> serine [mitochondria]
   Genes: SFXN1 or SFXN3
   Evidence: PMID 30442778
   Rhea 35031; MetaNetX MNXR104354

585. transport of methionine and serine (cytosol to extracellular) (MAR05500)
   methionine [cytosol] + serine [extracellular] <-> methionine [extracellular] + serine [cytosol]
   Genes: SLC7A5
   Evidence: PMID 14770309, 14770310
   MetaNetX MNXR105539

586. transport of methionine (cytosol to extracellular) (MAR05324)
   methionine [extracellular] + Na+ [extracellular] -> methionine [cytosol] + Na+ [cytosol]
   Genes: SLC6A15 or SLC38A1 or SLC38A2 or SLC38A4 or SLC6A19 or SLC22A5
   Evidence: PMID 12845534
   Rhea 68240; MetaNetX MNXR101492

587. transport of methionine (cytosol to extracellular) (MAR05073)
   methionine [cytosol] -> methionine [extracellular]
   Genes: (SLC7A8 and SLC3A2) or SLC7A5 or SLC36A1 or SLC43A1 or SLC43A2
   Evidence: PMID 12930836, 16288981, 911815, 10049700, 10574970, 11389679, 11557028, 11564694, 12824232, 14574404
   Rhea 70939; MetaNetX MNXR101493

588. transport of methionine and tryptophan (cytosol to extracellular) (MAR05512)
   methionine [cytosol] + tryptophan [extracellular] <-> methionine [extracellular] + tryptophan [cytosol]
   Genes: SLC7A5
   Evidence: PMID 14770309, 14770310
   MetaNetX MNXR105551

589. transport of methionine and phenylalanine (cytosol to extracellular) (MAR05513)
   methionine [cytosol] + phenylalanine [extracellular] <-> methionine [extracellular] + phenylalanine [cytosol]
   Genes: SLC7A5
   Evidence: PMID 14770309, 14770310
   Rhea 71039; MetaNetX MNXR105552

590. transport of methionine and tyrosine (cytosol to extracellular) (MAR05514)
   methionine [cytosol] + tyrosine [extracellular] <-> methionine [extracellular] + tyrosine [cytosol]
   Genes: SLC7A5
   Evidence: PMID 14770309, 14770310
   MetaNetX MNXR105553

591. transport of methionine and proline (cytosol to extracellular) (MAR05517)
   methionine [cytosol] + proline [extracellular] <-> methionine [extracellular] + proline [cytosol]
   Genes: SLC7A5
   Evidence: PMID 14770309, 14770310
   MetaNetX MNXR105555

592. transport of methionine and valine (cytosol to extracellular) (MAR05519)
   methionine [cytosol] + valine [extracellular] <-> methionine [extracellular] + valine [cytosol]
   Genes: SLC7A5
   Evidence: PMID 14770309, 14770310
   MetaNetX MNXR105557

593. transport of methionine and threonine (cytosol to extracellular) (MAR05520)
   methionine [cytosol] + threonine [extracellular] <-> methionine [extracellular] + threonine [cytosol]
   Genes: SLC7A5
   Evidence: PMID 14770309, 14770310
   MetaNetX MNXR105558

594. transport of isoleucine and methionine (cytosol to extracellular) (MAR05522)
   isoleucine [cytosol] + methionine [extracellular] <-> isoleucine [extracellular] + methionine [cytosol]
   Genes: SLC7A5
   Evidence: PMID 14770309, 14770310
   MetaNetX MNXR105560

595. transport of isoleucine (cytosol to extracellular) (MAR05092)
   isoleucine [cytosol] <-> isoleucine [extracellular]
   Genes: (SLC7A8 and SLC3A2) or SLC7A5 or SLC36A1 or SLC43A1 or SLC7A7 or SLC43A2
   Evidence: PMID 12930836, 16288981, 911815, 10049700, 10574970, 11389679, 11557028, 11564694, 12824232, 14574404
   Rhea 70943; MetaNetX MNXR100824

596. transport of isoleucine (cytosol to extracellular) (MAR05316)
   isoleucine [extracellular] + Na+ [extracellular] -> isoleucine [cytosol] + Na+ [cytosol]
   Genes: SLC6A15 or SLC6A19
   Evidence: PMID 12930836, 17322374
   Rhea 29275; MetaNetX MNXR100823

597. Transport of Isoleucine, Mitochondrial (MAR01464), EC 1.1.1.42
   isoleucine [cytosol] <-> isoleucine [mitochondria]
   Evidence: PMID 11004451
   Rhea 70943; MetaNetX MNXR100824

598. transport of isoleucine (cytosol to mitochondria) (MAR05107)
   H+ [inner mitochondria] + isoleucine [cytosol] -> H+ [mitochondria] + isoleucine [mitochondria]
   MetaNetX MNXR100824

599. transport of isoleucine and serine (cytosol to extracellular) (MAR05511)
   isoleucine [cytosol] + serine [extracellular] <-> isoleucine [extracellular] + serine [cytosol]
   Genes: SLC7A5
   Evidence: PMID 14770309, 14770310
   MetaNetX MNXR105550

600. transport of isoleucine and tryptophan (cytosol to extracellular) (MAR05532)
   isoleucine [cytosol] + tryptophan [extracellular] <-> isoleucine [extracellular] + tryptophan [cytosol]
   Genes: SLC7A5
   Evidence: PMID 14770309, 14770310
   MetaNetX MNXR105570

601. transport of isoleucine and phenylalanine (cytosol to extracellular) (MAR05541)
   isoleucine [cytosol] + phenylalanine [extracellular] <-> isoleucine [extracellular] + phenylalanine [cytosol]
   Genes: SLC7A5
   Evidence: PMID 14770309, 14770310
   Rhea 71011; MetaNetX MNXR100819

602. transport of isoleucine and tyrosine (cytosol to extracellular) (MAR05549)
   isoleucine [cytosol] + tyrosine [extracellular] <-> isoleucine [extracellular] + tyrosine [cytosol]
   Genes: SLC7A5
   Evidence: PMID 14770309, 14770310
   MetaNetX MNXR105580

603. transport of isoleucine and leucine (cytosol to extracellular) (MAR05562)
   isoleucine [cytosol] + leucine [extracellular] <-> isoleucine [extracellular] + leucine [cytosol]
   Genes: SLC7A5
   Evidence: PMID 14770309, 14770310
   MetaNetX MNXR100817

604. transport of isoleucine and proline (cytosol to extracellular) (MAR05567)
   isoleucine [cytosol] + proline [extracellular] <-> isoleucine [extracellular] + proline [cytosol]
   Genes: SLC7A5
   Evidence: PMID 14770309, 14770310
   MetaNetX MNXR105596

605. transport of isoleucine and valine (cytosol to extracellular) (MAR05574)
   isoleucine [cytosol] + valine [extracellular] <-> isoleucine [extracellular] + valine [cytosol]
   Genes: SLC7A5
   Evidence: PMID 14770309, 14770310
   MetaNetX MNXR105603

606. transport of isoleucine and threonine (cytosol to extracellular) (MAR05576)
   isoleucine [cytosol] + threonine [extracellular] <-> isoleucine [extracellular] + threonine [cytosol]
   Genes: SLC7A5
   Evidence: PMID 14770309, 14770310
   MetaNetX MNXR105605

607. transport of isoleucine and serine (cytosol to extracellular) (MAR05815)
   isoleucine [extracellular] + Na+ [extracellular] + serine [cytosol] -> isoleucine [cytosol] + Na+ [cytosol] + serine [extracellular]
   Evidence: PMID 14770309, 14770310
   MetaNetX MNXR105812

608. transport of isoleucine and serine (cytosol to extracellular) (MAR05646)
   isoleucine [cytosol] + Na+ [extracellular] + serine [extracellular] -> isoleucine [extracellular] + Na+ [cytosol] + serine [cytosol]
   Genes: SLC7A6 or SLC7A5
   Evidence: PMID 14770309, 14770310
   MetaNetX MNXR105658

609. transport of isoleucine and tryptophan (cytosol to extracellular) (MAR05817)
   isoleucine [extracellular] + Na+ [extracellular] + tryptophan [cytosol] -> isoleucine [cytosol] + Na+ [cytosol] + tryptophan [extracellular]
   Genes: SLC7A6
   Evidence: PMID 14770309, 14770310
   MetaNetX MNXR105814

610. transport of isoleucine and methionine (cytosol to extracellular) (MAR05661)
   isoleucine [cytosol] + methionine [extracellular] + Na+ [extracellular] -> isoleucine [extracellular] + methionine [cytosol] + Na+ [cytosol]
   Genes: SLC7A6 or SLC7A5
   Evidence: PMID 14770309, 14770310
   MetaNetX MNXR105673

611. transport of isoleucine and tyrosine (cytosol to extracellular) (MAR05819)
   isoleucine [extracellular] + Na+ [extracellular] + tyrosine [cytosol] -> isoleucine [cytosol] + Na+ [cytosol] + tyrosine [extracellular]
   Genes: SLC7A6
   Evidence: PMID 14770309, 14770310
   MetaNetX MNXR105816

612. transport of isoleucine and tryptophan (cytosol to extracellular) (MAR05676)
   isoleucine [cytosol] + Na+ [extracellular] + tryptophan [extracellular] -> isoleucine [extracellular] + Na+ [cytosol] + tryptophan [cytosol]
   Genes: SLC7A6 or SLC7A5
   Evidence: PMID 14770309, 14770310
   MetaNetX MNXR105688

613. transport of isoleucine and proline (cytosol to extracellular) (MAR05822)
   isoleucine [extracellular] + Na+ [extracellular] + proline [cytosol] -> isoleucine [cytosol] + Na+ [cytosol] + proline [extracellular]
   Evidence: PMID 14770309, 14770310
   MetaNetX MNXR105819

614. transport of isoleucine and phenylalanine (cytosol to extracellular) (MAR05691)
   isoleucine [cytosol] + Na+ [extracellular] + phenylalanine [extracellular] -> isoleucine [extracellular] + Na+ [cytosol] + phenylalanine [cytosol]
   Genes: SLC7A6
   Evidence: PMID 14770309, 14770310
   MetaNetX MNXR105703

615. transport of isoleucine and valine (cytosol to extracellular) (MAR05824)
   isoleucine [extracellular] + Na+ [extracellular] + valine [cytosol] -> isoleucine [cytosol] + Na+ [cytosol] + valine [extracellular]
   Evidence: PMID 14770309, 14770310
   MetaNetX MNXR105821

616. transport of isoleucine and tyrosine (cytosol to extracellular) (MAR05706)
   isoleucine [cytosol] + Na+ [extracellular] + tyrosine [extracellular] -> isoleucine [extracellular] + Na+ [cytosol] + tyrosine [cytosol]
   Genes: SLC7A6
   Evidence: PMID 14770309, 14770310
   MetaNetX MNXR105718

617. transport of isoleucine and threonine (cytosol to extracellular) (MAR05825)
   isoleucine [extracellular] + Na+ [extracellular] + threonine [cytosol] -> isoleucine [cytosol] + Na+ [cytosol] + threonine [extracellular]
   Evidence: PMID 14770309, 14770310
   MetaNetX MNXR105822

618. transport of isoleucine and leucine (cytosol to extracellular) (MAR05736)
   isoleucine [cytosol] + leucine [extracellular] + Na+ [extracellular] -> isoleucine [extracellular] + leucine [cytosol] + Na+ [cytosol]
   Genes: SLC7A6
   Evidence: PMID 14770309, 14770310
   MetaNetX MNXR105743

619. transport of homoserine and isoleucine (cytosol to extracellular) (MAR05826)
   homoserine [cytosol] + isoleucine [extracellular] + Na+ [extracellular] -> homoserine [extracellular] + isoleucine [cytosol] + Na+ [cytosol]
   Evidence: PMID 14770309, 14770310
   MetaNetX MNXR105823

620. transport of isoleucine and proline (cytosol to extracellular) (MAR05751)
   isoleucine [cytosol] + Na+ [extracellular] + proline [extracellular] -> isoleucine [extracellular] + Na+ [cytosol] + proline [cytosol]
   Evidence: PMID 14770309, 14770310
   MetaNetX MNXR105758

621. transport of isoleucine and lysine (cytosol to extracellular) (MAR05902)
   isoleucine [extracellular] + lysine [cytosol] + Na+ [extracellular] -> isoleucine [cytosol] + lysine [extracellular] + Na+ [cytosol]
   Genes: SLC7A6
   Evidence: PMID 14770309, 14770310
   MetaNetX MNXR105898

622. transport of isoleucine and valine (cytosol to extracellular) (MAR05781)
   isoleucine [cytosol] + Na+ [extracellular] + valine [extracellular] -> isoleucine [extracellular] + Na+ [cytosol] + valine [cytosol]
   Genes: SLC7A6
   Evidence: PMID 14770309, 14770310
   MetaNetX MNXR105783

623. transport of isoleucine and ornithine (cytosol to extracellular) (MAR05904)
   isoleucine [extracellular] + Na+ [extracellular] + ornithine [cytosol] -> isoleucine [cytosol] + Na+ [cytosol] + ornithine [extracellular]
   Genes: SLC7A6
   Evidence: PMID 14770309, 14770310
   MetaNetX MNXR105900

624. transport of isoleucine and threonine (cytosol to extracellular) (MAR05796)
   isoleucine [cytosol] + Na+ [extracellular] + threonine [extracellular] -> isoleucine [extracellular] + Na+ [cytosol] + threonine [cytosol]
   Genes: SLC7A6
   Evidence: PMID 14770309, 14770310
   MetaNetX MNXR105793

625. transport of citrulline and isoleucine (cytosol to extracellular) (MAR05906)
   citrulline [cytosol] + isoleucine [extracellular] + Na+ [extracellular] -> citrulline [extracellular] + isoleucine [cytosol] + Na+ [cytosol]
   Genes: SLC7A6
   Evidence: PMID 14770309, 14770310
   MetaNetX MNXR105902

626. transport of citrulline and valine (cytosol to extracellular) (MAR05983)
   citrulline [extracellular] + valine [cytosol] -> citrulline [cytosol] + valine [extracellular]
   Genes: SLC7A9 and SLC7A6 and SLC3A1
   Evidence: PMID 14770309, 14770310
   MetaNetX MNXR105977

627. transport of citrulline and lysine (cytosol to mitochondria) (MAR06305)
   citrulline [cytosol] + H+ [cytosol] + lysine [mitochondria] -> citrulline [mitochondria] + H+ [mitochondria] + lysine [cytosol]
   Genes: SLC25A2
   Evidence: PMID 14598172
   MetaNetX MNXR106278

628. transport of citrulline and histidine (cytosol to mitochondria) (MAR06316)
   citrulline [mitochondria] + H+ [inner mitochondria] + histidine [cytosol] -> citrulline [cytosol] + H+ [mitochondria] + histidine [mitochondria]
   Genes: SLC25A2
   Evidence: PMID 14598172
   MetaNetX MNXR106291

629. transport of citrulline and histidine (cytosol to mitochondria) (MAR06315)
   citrulline [cytosol] + H+ [inner mitochondria] + histidine [mitochondria] -> citrulline [mitochondria] + H+ [mitochondria] + histidine [cytosol]
   Genes: SLC25A2
   Evidence: PMID 14598172
   MetaNetX MNXR106288

630. transport of citrulline and ornithine (cytosol to mitochondria) (MAR06317)
   citrulline [mitochondria] + H+ [inner mitochondria] + ornithine [cytosol] -> citrulline [cytosol] + H+ [mitochondria] + ornithine [mitochondria]
   Genes: SLC25A15 or SLC25A2
   Evidence: PMID 14598172

631. transport of citrulline and ornithine (cytosol to mitochondria) (MAR06318)
   citrulline [cytosol] + H+ [cytosol] + ornithine [mitochondria] -> citrulline [mitochondria] + H+ [mitochondria] + ornithine [cytosol]
   Genes: SLC25A15 or SLC25A2
   Evidence: PMID 14598172

632. transport of citrulline (cytosol to mitochondria) (MAR06327)
   citrulline [mitochondria] + H+ [inner mitochondria] -> citrulline [cytosol] + H+ [mitochondria]
   Genes: SLC25A15 or SLC25A2
   Evidence: PMID 14598172, 8132483
   MetaNetX MNXR96735

633. transport of citrulline (cytosol to Golgi apparatus) (MAR07759)
   citrulline [cytosol] <-> citrulline [Golgi apparatus]

634. transport of glutamine and ornithine (cytosol to extracellular) (MAR05839)
   glutamine [extracellular] + Na+ [extracellular] + ornithine [cytosol] -> glutamine [cytosol] + Na+ [cytosol] + ornithine [extracellular]
   Genes: SLC7A6
   Evidence: PMID 14770309, 14770310
   MetaNetX MNXR105836

635. transport of ornithine (cytosol to extracellular) (MAR05094)
   ornithine [extracellular] -> ornithine [cytosol]
   Genes: SLC7A2 or SLC38A4 or SLC7A1 or SLC7A3
   Evidence: PMID 14770310, 11004451, 15465786, 16082501, 17466261, 7718542, 10049700, 10072483, 10391915, 10574970, 11311135, 11389679, 11557028, 11564694, 11742812, 11827462, 12117417, 12824232, 14574404, 7690540, 9751058, 9759917, 12883891, 16288981, 1904693, 4424190, 6432599, 9868191
   Rhea 71199; MetaNetX MNXR102223

636. transport of ornithine and serine (cytosol to extracellular) (MAR05844)
   Na+ [extracellular] + ornithine [cytosol] + serine [extracellular] -> Na+ [cytosol] + ornithine [extracellular] + serine [cytosol]
   Genes: SLC7A6
   Evidence: PMID 14770309, 14770310
   MetaNetX MNXR105840

637. transport of ornithine and serine (cytosol to extracellular) (MAR05942)
   ornithine [extracellular] + serine [cytosol] -> ornithine [cytosol] + serine [extracellular]
   Genes: SLC7A9 and SLC7A6 and SLC3A1
   Evidence: PMID 14770309, 14770310
   MetaNetX MNXR105937

638. transport of methionine and ornithine (cytosol to extracellular) (MAR05849)
   methionine [extracellular] + Na+ [extracellular] + ornithine [cytosol] -> methionine [cytosol] + Na+ [cytosol] + ornithine [extracellular]
   Genes: SLC7A6
   Evidence: PMID 14770309, 14770310
   MetaNetX MNXR105845

639. transport of methionine (cytosol to mitochondria) (MAR05112)
   methionine [cytosol] -> methionine [mitochondria]
   Evidence: PMID 911815, 12930836, 16288981
   Rhea 70939; MetaNetX MNXR101493

640. transport of methionine and serine (cytosol to extracellular) (MAR05635)
   methionine [cytosol] + Na+ [extracellular] + serine [extracellular] -> methionine [extracellular] + Na+ [cytosol] + serine [cytosol]
   Genes: SLC7A5
   Evidence: PMID 14770309, 14770310
   MetaNetX MNXR105650

641. transport of methionine and serine (cytosol to extracellular) (MAR05650)
   methionine [extracellular] + Na+ [extracellular] + serine [cytosol] -> methionine [cytosol] + Na+ [cytosol] + serine [extracellular]
   Genes: SLC7A6 or SLC7A5
   Evidence: PMID 14770309, 14770310
   MetaNetX MNXR105662

642. transport of methionine and tryptophan (cytosol to extracellular) (MAR05666)
   methionine [cytosol] + Na+ [extracellular] + tryptophan [extracellular] -> methionine [extracellular] + Na+ [cytosol] + tryptophan [cytosol]
   Genes: SLC7A5
   Evidence: PMID 14770309, 14770310
   MetaNetX MNXR105678

643. transport of methionine and tryptophan (cytosol to extracellular) (MAR05651)
   methionine [extracellular] + Na+ [extracellular] + tryptophan [cytosol] -> methionine [cytosol] + Na+ [cytosol] + tryptophan [extracellular]
   Genes: SLC7A5
   Evidence: PMID 14770309, 14770310
   MetaNetX MNXR105663

644. transport of methionine and phenylalanine (cytosol to extracellular) (MAR05681)
   methionine [cytosol] + Na+ [extracellular] + phenylalanine [extracellular] -> methionine [extracellular] + Na+ [cytosol] + phenylalanine [cytosol]
   Evidence: PMID 14770309, 14770310
   MetaNetX MNXR105693

645. transport of methionine and phenylalanine (cytosol to extracellular) (MAR05652)
   methionine [extracellular] + Na+ [extracellular] + phenylalanine [cytosol] -> methionine [cytosol] + Na+ [cytosol] + phenylalanine [extracellular]
   Genes: SLC7A5
   Evidence: PMID 14770309, 14770310
   MetaNetX MNXR105664

646. transport of methionine and tyrosine (cytosol to extracellular) (MAR05696)
   methionine [cytosol] + Na+ [extracellular] + tyrosine [extracellular] -> methionine [extracellular] + Na+ [cytosol] + tyrosine [cytosol]
   Evidence: PMID 14770309, 14770310
   MetaNetX MNXR105708

647. transport of methionine and tyrosine (cytosol to extracellular) (MAR05653)
   methionine [extracellular] + Na+ [extracellular] + tyrosine [cytosol] -> methionine [cytosol] + Na+ [cytosol] + tyrosine [extracellular]
   Genes: SLC7A5
   Evidence: PMID 14770309, 14770310
   MetaNetX MNXR105665

648. transport of leucine and methionine (cytosol to extracellular) (MAR05726)
   leucine [extracellular] + methionine [cytosol] + Na+ [extracellular] -> leucine [cytosol] + methionine [extracellular] + Na+ [cytosol]
   Genes: SLC7A6
   Evidence: PMID 14770309, 14770310
   MetaNetX MNXR105733

649. transport of leucine and serine (cytosol to extracellular) (MAR05640)
   leucine [cytosol] + Na+ [extracellular] + serine [extracellular] -> leucine [extracellular] + Na+ [cytosol] + serine [cytosol]
   Genes: SLC7A5
   Evidence: PMID 14770309, 14770310
   MetaNetX MNXR105654

650. transport of leucine and serine (cytosol to extracellular) (MAR05725)
   leucine [extracellular] + Na+ [extracellular] + serine [cytosol] -> leucine [cytosol] + Na+ [cytosol] + serine [extracellular]
   Evidence: PMID 14770309, 14770310
   MetaNetX MNXR105732

651. transport of leucine and methionine (cytosol to extracellular) (MAR05655)
   leucine [cytosol] + methionine [extracellular] + Na+ [extracellular] -> leucine [extracellular] + methionine [cytosol] + Na+ [cytosol]
   Genes: SLC7A5
   Evidence: PMID 14770309, 14770310
   MetaNetX MNXR105667

652. transport of leucine and tryptophan (cytosol to extracellular) (MAR05727)
   leucine [extracellular] + Na+ [extracellular] + tryptophan [cytosol] -> leucine [cytosol] + Na+ [cytosol] + tryptophan [extracellular]
   Genes: SLC7A6
   Evidence: PMID 14770309, 14770310
   MetaNetX MNXR105734

653. transport of leucine and tryptophan (cytosol to extracellular) (MAR05670)
   leucine [cytosol] + Na+ [extracellular] + tryptophan [extracellular] -> leucine [extracellular] + Na+ [cytosol] + tryptophan [cytosol]
   Genes: SLC7A6 or SLC7A5
   Evidence: PMID 14770309, 14770310
   MetaNetX MNXR105682

654. transport of leucine and phenylalanine (cytosol to extracellular) (MAR05728)
   leucine [extracellular] + Na+ [extracellular] + phenylalanine [cytosol] -> leucine [cytosol] + Na+ [cytosol] + phenylalanine [extracellular]
   Genes: SLC7A6
   Evidence: PMID 14770309, 14770310
   MetaNetX MNXR105735

655. transport of leucine and phenylalanine (cytosol to extracellular) (MAR05685)
   leucine [cytosol] + Na+ [extracellular] + phenylalanine [extracellular] -> leucine [extracellular] + Na+ [cytosol] + phenylalanine [cytosol]
   Genes: SLC7A6
   Evidence: PMID 14770309, 14770310
   MetaNetX MNXR105697

656. transport of leucine and tyrosine (cytosol to extracellular) (MAR05729)
   leucine [extracellular] + Na+ [extracellular] + tyrosine [cytosol] -> leucine [cytosol] + Na+ [cytosol] + tyrosine [extracellular]
   Evidence: PMID 14770309, 14770310
   MetaNetX MNXR105736

657. transport of leucine and tyrosine (cytosol to extracellular) (MAR05700)
   leucine [cytosol] + Na+ [extracellular] + tyrosine [extracellular] -> leucine [extracellular] + Na+ [cytosol] + tyrosine [cytosol]
   Evidence: PMID 14770309, 14770310
   MetaNetX MNXR105712

658. transport of leucine and proline (cytosol to extracellular) (MAR05731)
   leucine [extracellular] + Na+ [extracellular] + proline [cytosol] -> leucine [cytosol] + Na+ [cytosol] + proline [extracellular]
   Evidence: PMID 14770309, 14770310
   MetaNetX MNXR105738

659. transport of leucine and valine (cytosol to extracellular) (MAR05776)
   leucine [cytosol] + Na+ [extracellular] + valine [extracellular] -> leucine [extracellular] + Na+ [cytosol] + valine [cytosol]
   Genes: SLC7A6
   Evidence: PMID 14770309, 14770310
   MetaNetX MNXR105778

660. transport of leucine and valine (cytosol to extracellular) (MAR05733)
   leucine [extracellular] + Na+ [extracellular] + valine [cytosol] -> leucine [cytosol] + Na+ [cytosol] + valine [extracellular]
   Evidence: PMID 14770309, 14770310
   MetaNetX MNXR105740

661. transport of leucine and threonine (cytosol to extracellular) (MAR05791)
   leucine [cytosol] + Na+ [extracellular] + threonine [extracellular] -> leucine [extracellular] + Na+ [cytosol] + threonine [cytosol]
   Genes: SLC7A6
   Evidence: PMID 14770309, 14770310
   MetaNetX MNXR105789

662. transport of leucine and threonine (cytosol to extracellular) (MAR05734)
   leucine [extracellular] + Na+ [extracellular] + threonine [cytosol] -> leucine [cytosol] + Na+ [cytosol] + threonine [extracellular]
   Evidence: PMID 14770309, 14770310
   MetaNetX MNXR105741

663. transport of leucine and lysine (cytosol to extracellular) (MAR05916)
   leucine [cytosol] + lysine [extracellular] -> leucine [extracellular] + lysine [cytosol]
   Genes: SLC7A9 and SLC7A6 and SLC3A1
   Evidence: PMID 14770309, 14770310
   MetaNetX MNXR105912

664. transport of homoserine and leucine (cytosol to extracellular) (MAR05735)
   homoserine [cytosol] + leucine [extracellular] + Na+ [extracellular] -> homoserine [extracellular] + leucine [cytosol] + Na+ [cytosol]
   Evidence: PMID 14770309, 14770310
   MetaNetX MNXR105742

665. transport of leucine and ornithine (cytosol to extracellular) (MAR05948)
   leucine [cytosol] + ornithine [extracellular] -> leucine [extracellular] + ornithine [cytosol]
   Genes: SLC7A9 and SLC7A6 and SLC3A1
   Evidence: PMID 14770309, 14770310
   MetaNetX MNXR102219

666. transport of leucine and lysine (cytosol to extracellular) (MAR05872)
   leucine [extracellular] + lysine [cytosol] + Na+ [extracellular] -> leucine [cytosol] + lysine [extracellular] + Na+ [cytosol]
   Genes: SLC7A6
   Evidence: PMID 14770309, 14770310
   Rhea 74971; MetaNetX MNXR105868